Pathway: Carbon metabolism - Priestia filamentosa
KEGG pathway beo01200
Organism: Priestia filamentosa (Prokaryotes > Bacteria > Bacilli > Priestia)
Derived from the reference map by orthology, which does not show that the pathway is active here.
Class: Pathway map

Pentose phosphate pathway (Pentose phosphate cycle) (module M00004, complete in this genome):
Step 1: beta-D-Glucose 6-phosphate => D-Glucono-1,5-lactone 6-phosphate. beta-D-Glucose 6-phosphate + NADP+ <=> D-Glucono-1,5-lactone 6-phosphate + NADPH + H+ (R02736, EC 1.1.1.363, 1.1.1.49). Catalysed by glucose-6-phosphate 1-dehydrogenase: BEH_13555, BEH_23720. Alternatively: beta-D-Glucose 6-phosphate + NAD+ <=> D-Glucono-1,5-lactone 6-phosphate + NADH + H+ (R10907, EC 1.1.1.363). Catalysed by glucose-6-phosphate 1-dehydrogenase: BEH_13555, BEH_23720.
Step 2: D-Glucono-1,5-lactone 6-phosphate => 6-Phospho-D-gluconate. D-Glucono-1,5-lactone 6-phosphate + H2O <=> 6-Phospho-D-gluconate (R02035, EC 3.1.1.31). Catalysed by 6-phosphogluconolactonase: BEH_16635.
Step 3: 6-Phospho-D-gluconate => D-Ribulose 5-phosphate. 6-Phospho-D-gluconate + NADP+ <=> D-Ribulose 5-phosphate + CO2 + NADPH + H+ (R01528, EC 1.1.1.44). Catalysed by 6-phosphogluconate dehydrogenase: BEH_13550, BEH_23730, BEH_23815. Alternatively: 6-Phospho-D-gluconate + NAD+ <=> D-Ribulose 5-phosphate + CO2 + NADH + H+ (R10221, EC 1.1.1.343). Catalysed by 6-phosphogluconate dehydrogenase: BEH_13550, BEH_23730, BEH_23815.
Step 4: D-Ribulose 5-phosphate <=> D-Xylulose 5-phosphate (R01529, EC 5.1.3.1). Catalysed by ribulose-phosphate 3-epimerase: BEH_18415, BEH_25925.
Step 5: From the product of step 3: D-Ribulose 5-phosphate <=> D-Ribose 5-phosphate. D-Ribose 5-phosphate <=> D-Ribulose 5-phosphate (R01056, EC 5.3.1.6). Catalysed by ribose 5-phosphate isomerase A: BEH_04415; ribose 5-phosphate isomerase B: BEH_01750, BEH_15270.
Step 6: D-Ribose 5-phosphate + D-Xylulose 5-phosphate <=> Sedoheptulose 7-phosphate + D-Glyceraldehyde 3-phosphate. Sedoheptulose 7-phosphate + D-Glyceraldehyde 3-phosphate <=> D-Ribose 5-phosphate + D-Xylulose 5-phosphate (R01641, EC 2.2.1.1). Catalysed by transketolase: BEH_15300, BEH_15305, BEH_17155.
Step 7: Sedoheptulose 7-phosphate + D-Glyceraldehyde 3-phosphate <=> D-Erythrose 4-phosphate + D-Fructose 6-phosphate (R08575, EC 2.2.1.2). Catalysed by transaldolase: BEH_13545, BEH_23530.
Step 8: D-Erythrose 4-phosphate + D-Xylulose 5-phosphate <=> D-Fructose 6-phosphate + D-Glyceraldehyde 3-phosphate. D-Fructose 6-phosphate + D-Glyceraldehyde 3-phosphate <=> D-Erythrose 4-phosphate + D-Xylulose 5-phosphate (R01067, EC 2.2.1.1). Catalysed by transketolase: BEH_15300, BEH_15305, BEH_17155.
Step 9: D-Fructose 6-phosphate <=> alpha-D-Glucose 6-phosphate. alpha-D-Glucose 6-phosphate <=> D-Fructose 6-phosphate (R13199, EC 5.3.1.9). Catalysed by glucose-6-phosphate isomerase: BEH_22070.
Step 10: alpha-D-Glucose 6-phosphate <=> beta-D-Glucose 6-phosphate (R02739, EC 5.3.1.9). Catalysed by glucose-6-phosphate isomerase: BEH_22070.

Glycolysis (Embden-Meyerhof pathway), glucose => pyruvate (module M00001, complete in this genome):
Step 1: alpha-D-Glucose => alpha-D-Glucose 6-phosphate. ATP + alpha-D-Glucose <=> ADP + alpha-D-Glucose 6-phosphate (R01786, EC 2.7.1.2). Catalysed by glucokinase: BEH_19790.
Step 2: alpha-D-Glucose 6-phosphate <=> D-Fructose 6-phosphate. Reaction R13199 (BEH_22070), as in step 9 of module M00004.
Step 3: D-Fructose 6-phosphate => D-Fructose 1,6-bisphosphate. ATP + D-Fructose 6-phosphate <=> ADP + D-Fructose 1,6-bisphosphate (R00756, EC 2.7.1.11). Catalysed by 6-phosphofructokinase 1: BEH_06915, BEH_15275.
Step 4: D-Fructose 1,6-bisphosphate <=> Glycerone phosphate + D-Glyceraldehyde 3-phosphate (R01068, EC 4.1.2.13). Catalysed by fructose-bisphosphate aldolase, class II: BEH_06925, BEH_11130, BEH_23535.
Step 5: Glycerone phosphate <=> D-Glyceraldehyde 3-phosphate. D-Glyceraldehyde 3-phosphate <=> Glycerone phosphate (R01015, EC 5.3.1.1). Catalysed by triosephosphate isomerase (TIM): BEH_22705.
Step 6: D-Glyceraldehyde 3-phosphate <=> 3-Phospho-D-glyceroyl phosphate. D-Glyceraldehyde 3-phosphate + Orthophosphate + NAD+ <=> 3-Phospho-D-glyceroyl phosphate + NADH + H+ (R01061, EC 1.2.1.12, 1.2.1.59). Catalysed by glyceraldehyde 3-phosphate dehydrogenase (phosphorylating): BEH_22715; glyceraldehyde-3-phosphate dehydrogenase (NAD(P)+) (phosphorylating): BEH_21105. Alternatively: D-Glyceraldehyde 3-phosphate + Orthophosphate + NADP+ <=> 3-Phospho-D-glyceroyl phosphate + NADPH + H+ (R01063, EC 1.2.1.59). Catalysed by glyceraldehyde-3-phosphate dehydrogenase (NAD(P)+) (phosphorylating): BEH_21105.
Step 7: 3-Phospho-D-glyceroyl phosphate <=> 3-Phospho-D-glycerate. ATP + 3-Phospho-D-glycerate <=> ADP + 3-Phospho-D-glyceroyl phosphate (R01512, EC 2.7.2.3). Catalysed by phosphoglycerate kinase: pgk (BEH_22710).
Step 8: 3-Phospho-D-glycerate <=> 2-Phospho-D-glycerate. 2-Phospho-D-glycerate <=> 3-Phospho-D-glycerate (R01518, EC 5.4.2.12). Catalysed by 2,3-bisphosphoglycerate-independent phosphoglycerate mutase: BEH_22700.
Step 9: 2-Phospho-D-glycerate <=> Phosphoenolpyruvate. 2-Phospho-D-glycerate <=> Phosphoenolpyruvate + H2O (R00658, EC 4.2.1.11). Catalysed by enolase 1/2/3: BEH_22695.
Step 10: Phosphoenolpyruvate => Pyruvate. ATP + Pyruvate <=> ADP + Phosphoenolpyruvate (R00200, EC 2.7.1.40). Catalysed by pyruvate kinase: BEH_06920, BEH_21175.

Citrate cycle (TCA cycle, Krebs cycle) (module M00009, complete in this genome):
Step 1: Acetyl-CoA + Oxaloacetate <=> Citrate. Citrate + CoA <=> Acetyl-CoA + H2O + Oxaloacetate (R00351, EC 2.3.3.1, 2.3.3.5). Catalysed by citrate synthase: BEH_17800; 2-methylcitrate synthase: BEH_21155.
Step 2: Citrate => Isocitrate. Citrate <=> cis-Aconitate + H2O (R01325, EC 4.2.1.3). Catalysed by aconitate hydratase A / 2-methylisocitrate dehydratase: BEH_12970, BEH_17090. Then: Isocitrate <=> cis-Aconitate + H2O (R01900, EC 4.2.1.3). Catalysed by aconitate hydratase A / 2-methylisocitrate dehydratase: BEH_12970, BEH_17090. Alternatively: Citrate <=> Isocitrate (R01324, EC 4.2.1.3). Catalysed by aconitate hydratase A / 2-methylisocitrate dehydratase: BEH_12970, BEH_17090.
Step 3: Isocitrate => 2-Oxoglutarate. Isocitrate + NADP+ <=> Oxalosuccinate + NADPH + H+ (R01899, EC 1.1.1.42). Catalysed by isocitrate dehydrogenase: BEH_21150. Then: Oxalosuccinate <=> 2-Oxoglutarate + CO2 (R00268, EC 1.1.1.42). Catalysed by isocitrate dehydrogenase: BEH_21150. Alternatively: Isocitrate + NADP+ <=> 2-Oxoglutarate + CO2 + NADPH + H+ (R00267, EC 1.1.1.42). Catalysed by isocitrate dehydrogenase: BEH_21150.
Step 4: 2-Oxoglutarate + Enzyme N6-(lipoyl)lysine => [Dihydrolipoyllysine-residue succinyltransferase] S-succinyldihydrolipoyllysine. 2-Oxoglutarate + Thiamin diphosphate <=> 3-Carboxy-1-hydroxypropyl-ThPP + CO2 (R00621, EC 1.2.4.2). Catalysed by 2-oxoglutarate dehydrogenase E1 component: BEH_07070. Then: 3-Carboxy-1-hydroxypropyl-ThPP + Enzyme N6-(lipoyl)lysine <=> [Dihydrolipoyllysine-residue succinyltransferase] S-succinyldihydrolipoyllysine + Thiamin diphosphate (R03316, EC 1.2.4.2). Catalysed by 2-oxoglutarate dehydrogenase E1 component: BEH_07070. Alternatively: 2-Oxoglutarate + Enzyme N6-(lipoyl)lysine <=> [Dihydrolipoyllysine-residue succinyltransferase] S-succinyldihydrolipoyllysine + CO2 (R01700, EC 1.2.4.2). Catalysed by 2-oxoglutarate dehydrogenase E1 component: BEH_07070.
Step 5: [Dihydrolipoyllysine-residue succinyltransferase] S-succinyldihydrolipoyllysine => Succinyl-CoA + Enzyme N6-(dihydrolipoyl)lysine. Succinyl-CoA + Enzyme N6-(dihydrolipoyl)lysine <=> CoA + [Dihydrolipoyllysine-residue succinyltransferase] S-succinyldihydrolipoyllysine (R02570, EC 2.3.1.61). Catalysed by 2-oxoglutarate dehydrogenase E2 component (dihydrolipoamide succinyltransferase): BEH_07075.
Step 6: Enzyme N6-(dihydrolipoyl)lysine => Enzyme N6-(lipoyl)lysine. Enzyme N6-(dihydrolipoyl)lysine + NAD+ <=> Enzyme N6-(lipoyl)lysine + NADH + H+ (R07618, EC 1.8.1.4). Catalysed by dihydrolipoyl dehydrogenase: BEH_05245, BEH_09905, BEH_19435.
Step 7: Succinyl-CoA <=> Succinate. ATP + Succinate + CoA <=> ADP + Orthophosphate + Succinyl-CoA (R00405, EC 6.2.1.5). Catalysed by succinyl-CoA synthetase alpha subunit: BEH_18260; succinyl-CoA synthetase beta subunit: BEH_18265.
Step 8: Succinate <=> Fumarate. Quinone + Succinate <=> Hydroquinone + Fumarate (R02164, EC 1.3.5.1). Catalysed by succinate dehydrogenase flavoprotein subunit: BEH_20945; succinate dehydrogenase iron-sulfur subunit: BEH_20940; succinate dehydrogenase cytochrome b subunit: BEH_20950.
Step 9: Fumarate <=> (S)-Malate. (S)-Malate <=> Fumarate + H2O (R01082, EC 4.2.1.2). Catalysed by fumarate hydratase, class II: BEH_16290.
Step 10: (S)-Malate => Oxaloacetate. (S)-Malate + NAD+ <=> Oxaloacetate + NADH + H+ (R00342, EC 1.1.1.37). Catalysed by malate dehydrogenase: BEH_21145. Alternatively: (S)-Malate + Quinone <=> Oxaloacetate + Hydroquinone (R00361, EC 1.1.5.4). Catalysed by malate dehydrogenase (quinone): BEH_10850.

Formaldehyde assimilation, ribulose monophosphate pathway (module M00345, complete in this genome):
Step 1: D-Ribulose 5-phosphate + Formaldehyde <=> D-arabino-Hex-3-ulose 6-phosphate (R05338, EC 4.1.2.43). Catalysed by 3-hexulose-6-phosphate synthase: BEH_06020, BEH_12940.
Step 2: D-arabino-Hex-3-ulose 6-phosphate <=> D-Fructose 6-phosphate (R05339, EC 5.3.1.27). Catalysed by 6-phospho-3-hexuloisomerase: BEH_06015, BEH_12935.
Step 3: D-Fructose 6-phosphate => D-Fructose 1,6-bisphosphate. Reaction R00756 (BEH_06915, BEH_15275), as in step 3 of module M00001.
Step 4: D-Fructose 1,6-bisphosphate <=> D-Glyceraldehyde 3-phosphate. Reaction R01068 (BEH_06925, BEH_11130, BEH_23535), as in step 4 of module M00001.

Glyoxylate cycle (module M00012, complete in this genome):
Step 1: Acetyl-CoA + Oxaloacetate <=> Citrate. Reaction R00351 (BEH_17800, BEH_21155), as in step 1 of module M00009.
Step 2: Citrate => cis-Aconitate. Reaction R01325 (BEH_12970, BEH_17090), as in step 2 of module M00009.
Step 3: cis-Aconitate => Isocitrate. Reaction R01900 (BEH_12970, BEH_17090), as in step 2 of module M00009.
Step 4: Isocitrate => Glyoxylate. Isocitrate <=> Succinate + Glyoxylate (R00479, EC 4.1.3.1). Catalysed by isocitrate/methylisocitrate lyase: BEH_03550.
Step 5: Acetyl-CoA + Glyoxylate <=> (S)-Malate. (S)-Malate + CoA <=> Acetyl-CoA + H2O + Glyoxylate (R00472, EC 2.3.3.9). Catalysed by malate synthase: BEH_14765.
Step 6: (S)-Malate <=> Oxaloacetate. Reaction R00342 (BEH_21145), as in step 10 of module M00009.

Glycine cleavage system (module M00621, complete in this genome):
Step 1: Glycine + Lipoylprotein <=> [Protein]-S8-aminomethyldihydrolipoyllysine + CO2 (R03425, EC 1.4.4.2). Catalysed by glycine cleavage system P protein (glycine dehydrogenase) subunit 1: BEH_19665; glycine cleavage system P protein (glycine dehydrogenase) subunit 2: BEH_19660.
Step 2: [Protein]-S8-aminomethyldihydrolipoyllysine + Tetrahydrofolate <=> Dihydrolipoylprotein + 5,10-Methylenetetrahydrofolate + Ammonia (R04125, EC 2.1.2.10). Catalysed by glycine cleavage system T protein (aminomethyltransferase): BEH_19670.
Step 3: Dihydrolipoylprotein => Lipoylprotein. Dihydrolipoylprotein + NAD+ <=> Lipoylprotein + NADH + H+ (R03815, EC 1.8.1.4). Catalysed by dihydrolipoyl dehydrogenase: BEH_05245, BEH_09905, BEH_19435.
Step 4: From the substrate of step 2: Glycine + Tetrahydrofolate => Ammonia + 5,10-Methylenetetrahydrofolate. Glycine + Tetrahydrofolate + NAD+ <=> 5,10-Methylenetetrahydrofolate + Ammonia + CO2 + NADH + H+ (R01221, EC 1.4.1.27). Catalysed by glycine cleavage system P protein (glycine dehydrogenase) subunit 1: BEH_19665; glycine cleavage system P protein (glycine dehydrogenase) subunit 2: BEH_19660; dihydrolipoyl dehydrogenase: BEH_05245, BEH_09905, BEH_19435; glycine cleavage system T protein (aminomethyltransferase): BEH_19670; glycine cleavage system H protein: BEH_22410.

Serine biosynthesis, glycerate-3P => serine (module M00020, complete in this genome):
Step 1: 3-Phospho-D-glycerate => 3-Phosphonooxypyruvate. 3-Phospho-D-glycerate + NAD+ <=> 3-Phosphonooxypyruvate + NADH + H+ (R01513, EC 1.1.1.95). Catalysed by D-3-phosphoglycerate dehydrogenase / 2-oxoglutarate reductase: BEH_10185, BEH_11135.
Step 2: 3-Phosphonooxypyruvate => O-Phospho-L-serine. O-Phospho-L-serine + 2-Oxoglutarate <=> 3-Phosphonooxypyruvate + L-Glutamate (R04173, EC 2.6.1.52). Catalysed by phosphoserine aminotransferase: BEH_03475.
Step 3: O-Phospho-L-serine => L-Serine. O-Phospho-L-serine + H2O <=> L-Serine + Orthophosphate (R00582, EC 3.1.3.3). Catalysed by phosphoserine phosphatase: BEH_12205.

Cysteine biosynthesis, serine => cysteine (module M00021, complete in this genome):
Step 1: L-Serine => O-Acetyl-L-serine. L-Serine + Acetyl-CoA <=> O-Acetyl-L-serine + CoA (R00586, EC 2.3.1.30). Catalysed by serine O-acetyltransferase: BEH_00590.
Step 2: O-Acetyl-L-serine + Hydrogen sulfide => L-Cysteine. O-Acetyl-L-serine + Hydrogen sulfide <=> L-Cysteine + Acetate (R00897, EC 2.5.1.47). Catalysed by cysteine synthase: BEH_00480, BEH_21480.

Phosphate acetyltransferase-acetate kinase pathway, acetyl-CoA => acetate (module M00579, complete in this genome):
Step 1: Acetyl-CoA <=> Acetyl phosphate. Acetyl-CoA + Orthophosphate <=> CoA + Acetyl phosphate (R00230, EC 2.3.1.8). Catalysed by phosphate acetyltransferase: BEH_23690.
Step 2: Acetyl phosphate <=> Acetate. ATP + Acetate <=> ADP + Acetyl phosphate (R00315, EC 2.7.2.1). Catalysed by acetate kinase: BEH_21260.

Reductive pentose phosphate cycle (Calvin cycle) (module M00165, partly present):
Step 1: CO2 + D-Ribulose 1,5-bisphosphate => 3-Phospho-D-glycerate. Reaction R00024. No gene is listed for this step.
Step 2: 3-Phospho-D-glycerate <=> 3-Phospho-D-glyceroyl phosphate. Reaction R01512 (pgk), as in step 7 of module M00001.
Step 3: 3-Phospho-D-glyceroyl phosphate <=> D-Glyceraldehyde 3-phosphate. Reaction R01061 (BEH_22715, BEH_21105), as in step 6 of module M00001. Alternatively: Reaction R01063 (BEH_21105), as in step 6 of module M00001.
Step 4: D-Glyceraldehyde 3-phosphate <=> Glycerone phosphate. Reaction R01015 (BEH_22705), as in step 5 of module M00001.
Step 5: D-Glyceraldehyde 3-phosphate + Glycerone phosphate <=> D-Fructose 1,6-bisphosphate. Reaction R01068 (BEH_06925, BEH_11130, BEH_23535), as in step 4 of module M00001.
Step 6: D-Fructose 1,6-bisphosphate => D-Fructose 6-phosphate. D-Fructose 1,6-bisphosphate + H2O <=> D-Fructose 6-phosphate + Orthophosphate (R00762, EC 3.1.3.11). Catalysed by fructose-1,6-bisphosphatase II: BEH_23505.
Step 7: D-Fructose 6-phosphate + D-Glyceraldehyde 3-phosphate <=> D-Erythrose 4-phosphate + D-Xylulose 5-phosphate. Reaction R01067 (BEH_15300, BEH_15305, BEH_17155), as in step 8 of module M00004.
Step 8: D-Erythrose 4-phosphate + Glycerone phosphate => Sedoheptulose 1,7-bisphosphate. Sedoheptulose 1,7-bisphosphate <=> Glycerone phosphate + D-Erythrose 4-phosphate (R01829, EC 4.1.2.13). Catalysed by fructose-bisphosphate aldolase, class II: BEH_06925, BEH_11130, BEH_23535.
Step 9: From the product of step 7: D-Erythrose 4-phosphate + D-Fructose 6-phosphate <=> Sedoheptulose 7-phosphate + D-Glyceraldehyde 3-phosphate. Reaction R08575 (BEH_13545, BEH_23530), as in step 7 of module M00004.
Step 10: From the product of step 8: Sedoheptulose 1,7-bisphosphate => Sedoheptulose 7-phosphate. Reaction R01845. No gene is listed for this step.
Step 11: Sedoheptulose 7-phosphate + D-Glyceraldehyde 3-phosphate <=> D-Ribose 5-phosphate + D-Xylulose 5-phosphate. Reaction R01641 (BEH_15300, BEH_15305, BEH_17155), as in step 6 of module M00004.
Step 12: D-Ribose 5-phosphate <=> D-Ribulose 5-phosphate. Reaction R01056 (BEH_04415, BEH_01750, BEH_15270), as in step 5 of module M00004.
Step 13: From the product of step 11: D-Xylulose 5-phosphate <=> D-Ribulose 5-phosphate. Reaction R01529 (BEH_18415, BEH_25925), as in step 4 of module M00004.
Step 14: D-Ribulose 5-phosphate => D-Ribulose 1,5-bisphosphate. Reaction R01523. No gene is listed for this step.

Semi-phosphorylative Entner-Doudoroff pathway, gluconate => glycerate-3P (module M00308, partly present):
Step 1: D-Gluconic acid => 2-Dehydro-3-deoxy-D-gluconate. Reaction R01538. No gene is listed for this step.
Step 2: 2-Dehydro-3-deoxy-D-gluconate => 2-Dehydro-3-deoxy-6-phospho-D-gluconate. ATP + 2-Dehydro-3-deoxy-D-gluconate <=> ADP + 2-Dehydro-3-deoxy-6-phospho-D-gluconate (R01541, EC 2.7.1.45). Catalysed by 2-dehydro-3-deoxygluconokinase: BEH_04060, BEH_08925, BEH_11060, BEH_12955.
Step 3: 2-Dehydro-3-deoxy-6-phospho-D-gluconate <=> D-Glyceraldehyde 3-phosphate + Pyruvate (R05605, EC 4.1.2.14). Catalysed by 2-dehydro-3-deoxyphosphogluconate aldolase / (4S)-4-hydroxy-2-oxoglutarate aldolase: BEH_05725, BEH_08920, BEH_11065.
Step 4: D-Glyceraldehyde 3-phosphate <=> 3-Phospho-D-glyceroyl phosphate. Reaction R01061 (BEH_22715, BEH_21105), as in step 6 of module M00001. Alternatively: Reaction R01063 (BEH_21105), as in step 6 of module M00001.
Step 5: 3-Phospho-D-glyceroyl phosphate <=> 3-Phospho-D-glycerate. Reaction R01512 (pgk), as in step 7 of module M00001.

Propanoyl-CoA metabolism, propanoyl-CoA => succinyl-CoA (module M00741, partly present):
Step 1: Propanoyl-CoA => (S)-Methylmalonyl-CoA. ATP + Propanoyl-CoA + HCO3- <=> ADP + Orthophosphate + (S)-Methylmalonyl-CoA (R01859, EC 6.4.1.3). Catalysed by propionyl-CoA carboxylase beta subunit: BEH_19355.
Step 2: (S)-Methylmalonyl-CoA => (R)-Methylmalonyl-CoA. (R)-Methylmalonyl-CoA <=> (S)-Methylmalonyl-CoA (R02765, EC 5.1.99.1). Catalysed by methylmalonyl-CoA/ethylmalonyl-CoA epimerase: BEH_19360.
Step 3: (R)-Methylmalonyl-CoA <=> Succinyl-CoA (R00833, EC 5.4.99.2). Catalysed by methylmalonyl-CoA mutase: BEH_19410, BEH_24440.

Further reactions:
  Acetyl-CoA => Malonyl-CoA. ATP + Acetyl-CoA + HCO3- <=> ADP + Orthophosphate + Malonyl-CoA (R00742, EC 6.4.1.2). Catalysed by acetyl-CoA carboxylase, biotin carboxylase subunit: BEH_13055, BEH_19550; acetyl-CoA carboxylase carboxyl transferase subunit alpha: BEH_21180; acetyl-CoA carboxylase carboxyl transferase subunit beta: BEH_21185; acetyl-CoA carboxylase biotin carboxyl carrier protein: BEH_13050, BEH_19555.
  Crotonoyl-CoA <=> (S)-3-Hydroxybutanoyl-CoA. (S)-3-Hydroxybutanoyl-CoA <=> Crotonoyl-CoA + H2O (R03026, EC 4.2.1.150). Catalysed by short-chain-enoyl-CoA hydratase: BEH_11205, BEH_13040.
  (S)-3-Hydroxybutanoyl-CoA <=> Acetoacetyl-CoA. (S)-3-Hydroxybutanoyl-CoA + NAD+ <=> Acetoacetyl-CoA + NADH + H+ (R01975, EC 1.1.1.35). Catalysed by 3-hydroxyacyl-CoA dehydrogenase: BEH_22430.
  Acetoacetyl-CoA <=> Acetyl-CoA. 2 Acetyl-CoA <=> CoA + Acetoacetyl-CoA (R00238, EC 2.3.1.9). Catalysed by acetyl-CoA C-acetyltransferase: BEH_06750, BEH_17045, BEH_19265, BEH_23580.
  Acetoacetyl-CoA <=> (R)-3-Hydroxybutanoyl-CoA. (R)-3-Hydroxybutanoyl-CoA + NADP+ <=> Acetoacetyl-CoA + NADPH + H+ (R01977, EC 1.1.1.36). Catalysed by acetoacetyl-CoA reductase: BEH_04715.
  (R)-3-Hydroxybutanoyl-CoA <=> Crotonoyl-CoA. (R)-3-Hydroxybutanoyl-CoA <=> Crotonoyl-CoA + H2O (R03027, EC 4.2.1.55). Catalysed by 3-hydroxybutyryl-CoA dehydratase: BEH_17055.
  (2S)-Ethylmalonyl-CoA <=> (2R)-Ethylmalonyl-CoA (R09979, EC 5.1.99.1). Catalysed by methylmalonyl-CoA/ethylmalonyl-CoA epimerase: BEH_19360.
  Pyruvate => Oxaloacetate. ATP + Pyruvate + HCO3- <=> ADP + Orthophosphate + Oxaloacetate (R00344, EC 6.4.1.1). Catalysed by pyruvate carboxylase: BEH_05330.
  Hydrogen peroxide => Oxygen. 2 Hydrogen peroxide <=> Oxygen + 2 H2O (R00009, EC 1.11.1.6). Catalysed by catalase: BEH_05975, BEH_22660, BEH_25420.
  Glycine => L-Serine. 5,10-Methylenetetrahydrofolate + Glycine + H2O <=> Tetrahydrofolate + L-Serine (R00945, EC 2.1.2.1). Catalysed by glycine hydroxymethyltransferase: BEH_23440.
  (S)-Malate <=> Pyruvate. (S)-Malate + NAD+ <=> Pyruvate + CO2 + NADH + H+ (R00214, EC 1.1.1.38). Catalysed by malate dehydrogenase (oxaloacetate-decarboxylating): BEH_16310, BEH_21190, BEH_22630.
  Acetate => Acetyl-CoA. ATP + Acetate + CoA <=> AMP + Diphosphate + Acetyl-CoA (R00235, EC 6.2.1.1). Catalysed by acetyl-CoA synthetase: BEH_13060, BEH_15115, BEH_21345.
  10-Formyltetrahydrofolate => 5,10-Methenyltetrahydrofolate. 5,10-Methenyltetrahydrofolate + H2O <=> 10-Formyltetrahydrofolate + H+ (R01655, EC 3.5.4.9). Catalysed by methylenetetrahydrofolate dehydrogenase (NADP+) / methenyltetrahydrofolate cyclohydrolase: BEH_19535.
  5,10-Methenyltetrahydrofolate => 5,10-Methylenetetrahydrofolate. 5,10-Methylenetetrahydrofolate + NADP+ <=> 5,10-Methenyltetrahydrofolate + NADPH (R01220, EC 1.5.1.5). Catalysed by methylenetetrahydrofolate dehydrogenase (NADP+) / methenyltetrahydrofolate cyclohydrolase: BEH_19535.
  3-Oxopropanoate => Acetyl-CoA. 3-Oxopropanoate + CoA + NAD+ <=> Acetyl-CoA + CO2 + NADH + H+ (R00705, EC 1.2.1.18, 1.2.1.27). Catalysed by malonate-semialdehyde dehydrogenase (acetylating) / methylmalonate-semialdehyde dehydrogenase: BEH_08235, BEH_09615.
  3-Oxopropanoate => Acetyl-CoA. 3-Oxopropanoate + CoA + NADP+ <=> Acetyl-CoA + CO2 + NADPH + H+ (R00706, EC 1.2.1.18). Catalysed by malonate-semialdehyde dehydrogenase (acetylating) / methylmalonate-semialdehyde dehydrogenase: BEH_08235, BEH_09615.
  Oxaloacetate => Phosphoenolpyruvate. ATP + Oxaloacetate <=> ADP + Phosphoenolpyruvate + CO2 (R00341, EC 4.1.1.49). Catalysed by phosphoenolpyruvate carboxykinase (ATP): BEH_21725.
  D-Ribose 5-phosphate <=> 5-Phospho-alpha-D-ribose 1-diphosphate. ATP + D-Ribose 5-phosphate <=> AMP + 5-Phospho-alpha-D-ribose 1-diphosphate (R01049, EC 2.7.6.1). Catalysed by ribose-phosphate pyrophosphokinase: BEH_00365.
  (Z)-But-2-ene-1,2,3-tricarboxylate <=> (2S,3R)-3-Hydroxybutane-1,2,3-tricarboxylate. (2S,3R)-3-Hydroxybutane-1,2,3-tricarboxylate <=> (Z)-But-2-ene-1,2,3-tricarboxylate + H2O (R04425, EC 4.2.1.99). Catalysed by aconitate hydratase A / 2-methylisocitrate dehydratase: BEH_12970, BEH_17090.
  Pyruvate => Acetyl-CoA. Pyruvate + CoA + NAD+ <=> Acetyl-CoA + CO2 + NADH + H+ (R00209, EC 1.2.1.104). Catalysed by pyruvate dehydrogenase E1 component subunit alpha: BEH_05230; pyruvate dehydrogenase E1 component subunit beta: BEH_05235; dihydrolipoyl dehydrogenase: BEH_05245, BEH_09905, BEH_19435; pyruvate dehydrogenase E2 component (dihydrolipoyllysine-residue acetyltransferase): BEH_05240, BEH_09900.
  (S)-3-Hydroxybutanoyl-CoA <=> Acetoacetyl-CoA. (S)-3-Hydroxybutanoyl-CoA + NADP+ <=> Acetoacetyl-CoA + NADPH + H+ (R01976, EC 1.1.1.157). Catalysed by 3-hydroxybutyryl-CoA dehydrogenase: BEH_11195, BEH_23575.
  2-Oxoglutarate => Succinyl-CoA. 2-Oxoglutarate + CoA + NAD+ <=> Succinyl-CoA + CO2 + NADH + H+ (R08549, EC 1.2.1.105). Catalysed by 2-oxoglutarate dehydrogenase E1 component: BEH_07070; dihydrolipoyl dehydrogenase: BEH_05245, BEH_09905, BEH_19435; 2-oxoglutarate dehydrogenase E2 component (dihydrolipoamide succinyltransferase): BEH_07075.
  alpha-D-Glucose 6-phosphate <=> beta-D-Fructose 6-phosphate (R02740, EC 5.3.1.9). Catalysed by glucose-6-phosphate isomerase: BEH_22070.
  L-Serine => Ammonia + Pyruvate. L-Serine <=> Pyruvate + Ammonia (R00220, EC 4.3.1.17, 4.3.1.19). Catalysed by L-serine dehydratase: BEH_18375, BEH_18380; threonine dehydratase: BEH_06135.
  Formate => CO2. Formate + NAD+ <=> H+ + CO2 + NADH (R00519, EC 1.17.1.9). Catalysed by formate dehydrogenase major subunit: BEH_12250.
  D-Gluconic acid => 6-Phospho-D-gluconate. ATP + D-Gluconic acid <=> ADP + 6-Phospho-D-gluconate (R01737, EC 2.7.1.12). Catalysed by gluconokinase: BEH_23810.
  Formaldehyde => Formate. Formaldehyde + NAD+ + H2O <=> Formate + NADH + H+ (R00604, EC 1.2.1.46). Catalysed by glutathione-independent formaldehyde dehydrogenase: BEH_25885.
  Formaldehyde => Formate. S-(Hydroxymethyl)glutathione + NAD+ <=> S-Formylglutathione + NADH + H+ (R06983, EC 1.1.1.284). Catalysed by S-(hydroxymethyl)glutathione dehydrogenase / alcohol dehydrogenase: BEH_05980, BEH_25310.
  Links beta-D-Glucose and D-Glucono-1,5-lactone. beta-D-Glucose + NAD+ <=> D-Glucono-1,5-lactone + NADH + H+ (R01520, EC 1.1.1.47). Catalysed by glucose 1-dehydrogenase: BEH_02020, BEH_05110.
  Links beta-D-Glucose and D-Glucono-1,5-lactone. beta-D-Glucose + NADP+ <=> D-Glucono-1,5-lactone + NADPH + H+ (R01521, EC 1.1.1.47). Catalysed by glucose 1-dehydrogenase: BEH_02020, BEH_05110.

Modules complete in this genome:
  Serine biosynthesis, glycerate-3P => serine (M00020)
  Cysteine biosynthesis, serine => cysteine (M00021)
  Formaldehyde assimilation, ribulose monophosphate pathway (M00345)
  Citrate cycle, first carbon oxidation, oxaloacetate => 2-oxoglutarate (M00010)
  Citrate cycle, second carbon oxidation, 2-oxoglutarate => oxaloacetate (M00011)
  Glyoxylate cycle (M00012)
  Glycolysis, core module involving three-carbon compounds (M00002)
  Pentose phosphate pathway (Pentose phosphate cycle) (M00004)
  PRPP biosynthesis, ribose-5P => PRPP (M00005)
  Pentose phosphate pathway, oxidative phase, glucose-6P => ribulose-5P (M00006)
  Glycolysis (Embden-Meyerhof pathway), glucose => pyruvate (M00001)
  Pentose phosphate pathway, non-oxidative phase, fructose-6P => ribose-5P (M00007)
  Citrate cycle (TCA cycle, Krebs cycle) (M00009)
  Glycine cleavage system (M00621)
  Phosphate acetyltransferase-acetate kinase pathway, acetyl-CoA => acetate (M00579)
  Pentose phosphate pathway, archaea, fructose-6P => ribose-5P (M00580)
  Pyruvate oxidation, pyruvate => acetyl-CoA (M00307)
